One subsystem of Generated by homology with MetaCyc database (JunGeng/Microbiota-D3), a genome-scale metabolic model of Eggerthella lenta DSM 2243: 7 reactions and 7 genes.

- (S)-malate <-> fumarate + H2O in the system. fumarase;fumarate hydratase;fumarase C;fumarase A;fumarase B (EC 4.2.1.2), encoded by LUA64_RS05385.
- (S)-malate + NAD+ <-> NADH + oxaloacetate + H+ in the system. malate dehydrogenase;malate dehydrogenase (NAD-linked);malate dehydrogenase (NAD) (EC 1.1.1.37), encoded by mdh.
- acetyl-CoA + oxaloacetate + H2O -> citrate + coenzyme A + H+ in the system. citrate synthase (EC 2.3.3.16, 2.3.3.1), encoded by LUA64_RS00410.
- citrate <-> cis-aconitate + H2O in the system. citrate hydro-lyase;citrate dehydratase;citrate hydro-lyase (cis-aconitate-forming);aconitase;aconitate hydratase;Cytoplasmic aconitate hydratase, encoded by WP_015761104.1.
- cis-aconitate + H2O <-> D-threo-isocitrate in the system. D-threo-isocitrate hydro-lyase (cis-aconitate-forming);aconitate hydratase;aconitase, encoded by WP_015761104.1.
- NADP+ + D-threo-isocitrate <-> 2-oxoglutarate + CO2 + NADPH in the system. isocitrate dehydrogenase;NADP-dependent isocitrate dehydrogenase;NADP+-dependent isocitrate dehydrogenase (EC 1.1.1.42), encoded by WP_015760570.1.
- 2-oxoglutarate + coenzyme A + 2 Oxidized-ferredoxins <-> CO2 + H+ + 2 Reduced-ferredoxins + succinyl-CoA in the system. 2-oxoglutarate synthase;2-oxoglutarate:acceptor oxidoreductase;2-oxoglutarate:ferredoxin oxidoreductase (EC 1.2.7.3), encoded by WP_015760729.1 or WP_015760730.1.

Subsystem: TCA cycle V (2-oxoglutarate:ferredoxin oxidoreductase)